Tyrosine metabolism in Acidobacterium ailaaui PMMR2
Subsystem of EMBL GEMs Acidobacterium ailaaui PMMR2, a genome-scale metabolic model of Acidobacterium ailaaui PMMR2. It holds 6 reactions and 5 genes.
The model file names no subsystems; reactions are grouped by the subsystem or pathway that their identifiers have in BiGG, VMH, KEGG or MetaCyc, so a group may be only a fragment of its pathway.

1. 4 Hydroxyphenylpyruvateoxygen oxidoreductase, EC 1.13.11.27
   3-(4-Hydroxyphenyl)pyruvate + O2 → CO2 + Homogentisate  (cytosol)
   Genes: WP_026443267.1

2. Homogentisateoxygen 1 2 oxidoreductase  decyclizing, EC 1.13.11.5
   O2 + Homogentisate → H+ + 4 Maleylacetoacetate  (cytosol)
   Genes: WP_026441926.1

3. Maleylacetoacetate isomerase, EC 5.2.1.2
   4 Maleylacetoacetate → 4 Fumarylacetoacetate  (cytosol)

4. Fumarylacetoacetase, EC 3.7.1.2
   H2O + 4 Fumarylacetoacetate → Acetoacetate + Fumarate + H+  (cytosol)
   Genes: WP_044933930.1

5. 5 carboxymethyl 2 hydroxymuconate delta isomerase, EC 5.3.3.10
   5-Carboxymethyl-2-hydroxymuconate → 5-Carboxy-2-oxohept-3-enedioate  (cytosol)

6. 2-hydroxyhepta-2,4-diene-1,7-dioate isomerase
   2-Hydroxyhepta-2-4-dienedioate ⇌ 2-Oxohept-3-ene-1,7-dioate  (cytosol)
   Genes: WP_026442068.1 or WP_026442549.1

Genes: WP_026443267.1, WP_044933930.1, WP_026441926.1, WP_026442068.1, WP_026442549.1